Pathway: Ubiquinone and other terpenoid-quinone biosynthesis - Mycobacterium tuberculosis Beijing/NITR203
KEGG pathway mtj00130
Organism: Mycobacterium tuberculosis Beijing/NITR203 (Prokaryotes > Bacteria > Actinomycetota > Mycobacterium)
Projected from a reference pathway through KEGG orthologs, so not all of it need apply to this organism.
Class: Metabolism > Metabolism of cofactors and vitamins

Ubiquinone (UQ), also called coenzyme Q, and plastoquinone (PQ) are electron carriers in oxidative phosphorylation and photosynthesis, respectively. The quinoid nucleus of ubiquinone is derived from the shikimate pathway; 4-hydroxybenzoate is directly formed from chorismate in bacteria, while it can be formed from either chorismate or tyrosine in yeast. The following biosynthesis of terpenoid moiety involves reactions of prenylation, decarboxylation, and three hydroxylations alternating with three methylations. The order of these reactions are somewhat different between bacteria and yeast. Phylloquinone (vitamin K1), menaquinone (vitamin K2), and tocopherol (vitamin E) are fat-soluble vitamins. Phylloquinone is a compound present in all photosynthetic plants serving as a cofactor for photosystem I-mediated electron transport. Menaquinone is an obligatory component of the electron-transfer pathway in bacteria.

Menaquinone biosynthesis, chorismate (+ polyprenyl-PP) => menaquinol (module M00116, partly present)
1. Chorismate <=> Isochorismate (R01717, EC 5.4.4.2). Catalysed by isochorismate synthase: J112_17260.
2. Isochorismate => 2-Succinyl-5-enolpyruvyl-6-hydroxy-3-cyclohexene-1-carboxylate. Isochorismate + 2-Oxoglutarate <=> 2-Succinyl-5-enolpyruvyl-6-hydroxy-3-cyclohexene-1-carboxylate + CO2 (R08165, EC 2.2.1.9). Catalysed by 2-succinyl-5-enolpyruvyl-6-hydroxy-3-cyclohexene-1-carboxylate synthase: J112_02975.
3. 2-Succinyl-5-enolpyruvyl-6-hydroxy-3-cyclohexene-1-carboxylate => (1R,6R)-6-Hydroxy-2-succinylcyclohexa-2,4-diene-1-carboxylate. Reaction R08166. No gene is listed for this step.
4. (1R,6R)-6-Hydroxy-2-succinylcyclohexa-2,4-diene-1-carboxylate => 2-Succinylbenzoate. 2-Succinylbenzoate + H2O <=> (1R,6R)-6-Hydroxy-2-succinylcyclohexa-2,4-diene-1-carboxylate (R04031, EC 4.2.1.113). Catalysed by o-succinylbenzoate synthase: J112_02965.
5. 2-Succinylbenzoate => 2-Succinylbenzoyl-CoA. ATP + 2-Succinylbenzoate + CoA <=> AMP + Diphosphate + 2-Succinylbenzoyl-CoA (R04030, EC 6.2.1.26). Catalysed by o-succinylbenzoate---CoA ligase: J112_02905.
6. 2-Succinylbenzoyl-CoA <=> 1,4-Dihydroxy-2-naphthoyl-CoA. 2-Succinylbenzoyl-CoA <=> 1,4-Dihydroxy-2-naphthoyl-CoA + H2O (R07263, EC 4.1.3.36). Catalysed by naphthoate synthase: J112_02935.
7. 1,4-Dihydroxy-2-naphthoyl-CoA => 1,4-Dihydroxy-2-naphthoate. 1,4-Dihydroxy-2-naphthoyl-CoA + H2O <=> 1,4-Dihydroxy-2-naphthoate + CoA (R07262, EC 3.1.2.28). Catalysed by 1,4-dihydroxy-2-naphthoyl-CoA hydrolase: J112_09850.
8. 1,4-Dihydroxy-2-naphthoate + all-trans-Polyprenyl diphosphate => Demethylmenaquinol. all-trans-Polyprenyl diphosphate + 1,4-Dihydroxy-2-naphthoate <=> Demethylmenaquinol + Diphosphate + CO2 (R10757, EC 2.5.1.74). Catalysed by 1,4-dihydroxy-2-naphthoate polyprenyltransferase: J112_02860.
9. Demethylmenaquinol => Menaquinol. Demethylmenaquinol + S-Adenosyl-L-methionine <=> Menaquinol + S-Adenosyl-L-homocysteine (R09736, EC 2.1.1.163). Catalysed by demethylmenaquinone methyltransferase / 2-methoxy-6-polyprenyl-1,4-benzoquinol methylase: ubiE (J112_02990).

Further reactions
- 2-Methoxy-6-all-trans-polyprenyl-1,4-benzoquinol => 5-Methoxy-2-methyl-3-(all-trans-polyprenyl)benzene-1,4-diol. S-Adenosyl-L-methionine + 2-Methoxy-6-all-trans-polyprenyl-1,4-benzoquinol <=> S-Adenosyl-L-homocysteine + 5-Methoxy-2-methyl-3-(all-trans-polyprenyl)benzene-1,4-diol (R09737, EC 2.1.1.201). Catalysed by demethylmenaquinone methyltransferase / 2-methoxy-6-polyprenyl-1,4-benzoquinol methylase: ubiE.
- Chorismate <=> 4-Hydroxybenzoate. 4-Hydroxybenzoate + Pyruvate <=> Chorismate (R01302, EC 4.1.3.40). Catalysed by chorismate lyase: J112_15785.
- 2-Polyprenyl-6-methoxy-1,4-benzoquinone + S-Adenosyl-L-methionine <=> 2-Polyprenyl-3-methyl-6-methoxy-1,4-benzoquinone + S-Adenosyl-L-homocysteine (R08774). Catalysed by demethylmenaquinone methyltransferase / 2-methoxy-6-polyprenyl-1,4-benzoquinol methylase: ubiE.

Compounds on the reference map, across all species
L-Tyrosine; 4-Hydroxybenzoate; p-Coumaroyl-CoA; Chorismate; Geranyl diphosphate; Geranylgeranyl diphosphate; Ubiquinol; trans-Cinnamate; Homogentisate; 4-Coumarate; Menaquinone; Isochorismate; 3-(4-Hydroxyphenyl)pyruvate; Phylloquinone; alpha-Tocopherol; gamma-Tocopherol; 2-Succinylbenzoate; 4-Hydroxybenzoyl-CoA; 2-Succinylbenzoyl-CoA; Phylloquinol; 1,4-Dihydroxy-2-naphthoate; (R)-3-(4-Hydroxyphenyl)lactate; 4-(beta-D-Glucosyloxy)benzoate; all-trans-Nonaprenyl diphosphate; Phytyl diphosphate; 2-Polyprenylphenol; (1R,6R)-6-Hydroxy-2-succinylcyclohexa-2,4-diene-1-carboxylate; Menaquinol; all-trans-Polyprenyl diphosphate; 4-Hydroxy-3-polyprenylbenzoate; Vitamin K1 epoxide; Spirodilactone; Geranylhydroquinone; 2-Phytyl-1,4-naphthoquinone; delta-Tocopherol; beta-Tocopherol; alpha-Tocotrienol; beta-Tocotrienol; gamma-Tocotrienol; delta-Tocotrienol; 1,4-Dihydroxy-2-naphthoyl-CoA; 2-Methyl-6-phytylquinol; 2,3-Dimethyl-5-phytylquinol; 2-Succinyl-5-enolpyruvyl-6-hydroxy-3-cyclohexene-1-carboxylate; Plastoquinol-9; Futalosine; Dehypoxanthine futalosine; Cyclic dehypoxanthine futalosine; 1,4-Dihydroxy-6-naphthoate; Shikonin; 2-Polyprenyl-6-hydroxyphenol; 2-Polyprenyl-6-methoxyphenol; 3,4-Dihydroxy-5-polyprenylbenzoate; 3-Methoxy-4-hydroxy-5-polyprenylbenzoate; 2-Methyl-6-solanyl-1,4-benzoquinol; Geranyl-hydroxybenzoate; 3''-Hydroxy-geranylhydroquinone; Deoxyshikonin; Dihydroechinofuran; Dihydroshikonofuran; Demethylmenaquinol; 2-Methoxy-6-all-trans-polyprenyl-1,4-benzoquinol; 5-Methoxy-2-methyl-3-(all-trans-polyprenyl)benzene-1,4-diol; 2,3-Epoxymenaquinone; 6-Geranylgeranyl-2-methylbenzene-1,4-diol; 6-Geranylgeranyl-2,3-dimethylbenzene-1,4-diol; 3-[(1-Carboxyvinyl)oxy]benzoate; 6-Amino-6-deoxyfutalosine; Demethylphylloquinol; 3-Demethylubiquinol; 2-Carboxy-1,4-naphthoquinone

Related pathways
- Oxidative phosphorylation; Phenylalanine, tyrosine and tryptophan biosynthesis; Terpenoid backbone biosynthesis
